Core_model_1_0_0_alpha (Subasree514/Flux_Simulations): L-glutamate degradation II
Organism: an organism or community that the file does not name
4 reactions.

1. ASPAMINOTRANS-RXN:Aspartate aminotransferase (ASPAMINOTRANS_RXN_c), EC 2.6.1.1
   2-KETOGLUTARATE + L-ASPARTATE <=> L-Glutamate + OXALACETIC_ACID  (cytoplasm)

2. ASPAMINOTRANS-RXN:Aspartate aminotransferase (ASPAMINOTRANS_RXN_m), EC 2.6.1.1
   L-ASPARTATE + 2-KETOGLUTARATE <=> L-Glutamate + OXALACETIC_ACID  (mitochondrion)

3. ASPAMINOTRANS-RXN:Aspartate aminotransferase (ASPAMINOTRANS_RXN_p), EC 2.6.1.1
   L-ASPARTATE + 2-KETOGLUTARATE <=> OXALACETIC_ACID + L-Glutamate  (plastid)

4. ASPAMINOTRANS-RXN:Aspartate aminotransferase (ASPAMINOTRANS_RXN_x), EC 2.6.1.1
   L-ASPARTATE + 2-KETOGLUTARATE <=> OXALACETIC_ACID + L-Glutamate  (peroxisome)